Flagellar assembly - Geobacter sp. FeAm09
KEGG pathway gef02040
Organism: Geobacter sp. FeAm09 (Prokaryotes > Bacteria > Thermodesulfobacteriota > Geobacter)
Derived from the reference map by orthology, which does not show that the pathway is active here.
Class: Cellular Processes > Cell motility

## Genes
fliE (FO488_18165): flagellar hook-basal body complex protein FliE [K02408]
fliF (FO488_18160): flagellar M-ring protein FliF [K02409]
fliG (FO488_18155): flagellar motor switch protein FliG [K02410]
FO488_18150: flagellar assembly protein FliH [K02411]
FO488_18145: FliI/YscN family ATPase [K02412; EC 7.4.2.8]
fliJ (FO488_18140): flagellar export protein FliJ [K02413]
FO488_18130: hypothetical protein [K02414]
FO488_18110: flagellar basal body protein FliL [K02415]
fliM (FO488_18105): flagellar motor switch protein FliM [K02416]
fliN (FO488_18100): flagellar motor switch protein FliN [K02417]
FO488_18095: flagellar biosynthetic protein FliO [K02418]
fliP (FO488_18090): flagellar type III secretion system pore protein FliP [K02419]
fliQ (FO488_18085): flagellar biosynthesis protein FliQ [K02420]
fliR (FO488_18080): flagellar biosynthetic protein FliR [K02421]
flhA (FO488_18070): flagellar biosynthesis protein FlhA [K02400]
flhB (FO488_18075): flagellar biosynthesis protein FlhB [K02401]
flgA (FO488_18040): flagellar basal body P-ring formation protein FlgA [K02386]
flgB (FO488_18175): flagellar basal body rod protein FlgB [K02387]
flgC (FO488_18170): flagellar basal body rod protein FlgC [K02388]
FO488_18125: flagellar hook assembly protein FlgD [K02389]
FO488_18115: flagellar hook basal-body protein [K02390]
flgF (FO488_18050): flagellar basal-body rod protein FlgF [K02391]
flgG (FO488_18045): flagellar basal-body rod protein FlgG [K02392]
FO488_18035: flagellar basal body L-ring protein FlgH [K02393]
flgK (FO488_07535): flagellar hook-associated protein FlgK [K02396]
flgK (FO488_18015): flagellar hook-associated protein FlgK [K02396]
flgL (FO488_07540): flagellar hook-associated protein 3 [K02397]
flgL (FO488_18010): flagellar hook-associated protein 3 [K02397]
FO488_07550: flagellin [K02406]
FO488_17385: flagellin [K02406]
FO488_16755: flagellar motor protein [K02556]
FO488_02355: OmpA family protein [K02557]
FO488_16760: OmpA family protein [K02557]
flgM (FO488_00650): flagellar biosynthesis anti-sigma factor FlgM [K02398]
rpoD (FO488_03835): RNA polymerase sigma factor RpoD [K03086]
FO488_05970: sigma-70 family RNA polymerase sigma factor [K03086]
rpoN (FO488_08090): RNA polymerase factor sigma-54 [K03092]
FO488_18055: FliA/WhiG family RNA polymerase sigma factor [K02405]
